A KEGG organism pathway
Organism: Legionella waltersii (Prokaryotes > Bacteria > other Gammaproteobacteria > Legionella)
The steps and any description are KEGG's general ones. This genome's genes are matched to them by orthology.

Reaction sequence 1:
1. alpha-D-Glucose => alpha-D-Glucose 6-phosphate. ATP + alpha-D-Glucose <=> ADP + alpha-D-Glucose 6-phosphate (R01786, EC 2.7.1.2). Catalysed by glucokinase: glk (SAMEA4504053_0736).
2. alpha-D-Glucose 6-phosphate <=> D-Fructose 6-phosphate (R13199, EC 5.3.1.9). Catalysed by glucose-6-phosphate isomerase: pgi (SAMEA4504053_1092).
3. D-Fructose 6-phosphate => D-Fructose 1,6-bisphosphate. ATP + D-Fructose 6-phosphate <=> ADP + D-Fructose 1,6-bisphosphate (R00756, EC 2.7.1.11). Catalysed by ATP-dependent phosphofructokinase / diphosphate-dependent phosphofructokinase: pfkA (SAMEA4504053_1354).
4. D-Fructose 1,6-bisphosphate <=> Glycerone phosphate + D-Glyceraldehyde 3-phosphate (R01068, EC 4.1.2.13). Catalysed by fructose-bisphosphate aldolase, class I: SAMEA4504053_0775.
5. Glycerone phosphate <=> D-Glyceraldehyde 3-phosphate. D-Glyceraldehyde 3-phosphate <=> Glycerone phosphate (R01015, EC 5.3.1.1). Catalysed by triosephosphate isomerase (TIM): tpiA (SAMEA4504053_3292).
6. D-Glyceraldehyde 3-phosphate <=> 3-Phospho-D-glyceroyl phosphate. D-Glyceraldehyde 3-phosphate + Orthophosphate + NAD+ <=> 3-Phospho-D-glyceroyl phosphate + NADH + H+ (R01061, EC 1.2.1.12). Catalysed by glyceraldehyde 3-phosphate dehydrogenase (phosphorylating): gapA (SAMEA4504053_0164).
7. 3-Phospho-D-glyceroyl phosphate <=> 3-Phospho-D-glycerate. ATP + 3-Phospho-D-glycerate <=> ADP + 3-Phospho-D-glyceroyl phosphate (R01512, EC 2.7.2.3). Catalysed by phosphoglycerate kinase: pgk (SAMEA4504053_0163).
8. 3-Phospho-D-glycerate <=> 2-Phospho-D-glycerate. 2-Phospho-D-glycerate <=> 3-Phospho-D-glycerate (R01518, EC 5.4.2.12). Catalysed by 2,3-bisphosphoglycerate-independent phosphoglycerate mutase: gpmI (SAMEA4504053_0795).
9. 2-Phospho-D-glycerate <=> Phosphoenolpyruvate. 2-Phospho-D-glycerate <=> Phosphoenolpyruvate + H2O (R00658, EC 4.2.1.11). Catalysed by enolase 1/2/3: eno (SAMEA4504053_2286).
10. Phosphoenolpyruvate => Pyruvate. ATP + Pyruvate <=> ADP + Phosphoenolpyruvate (R00200, EC 2.7.1.40). Catalysed by pyruvate kinase: pykF (SAMEA4504053_0162).

Reaction sequence 2:
1. Acetyl-CoA + Oxaloacetate <=> Citrate. Citrate + CoA <=> Acetyl-CoA + H2O + Oxaloacetate (R00351, EC 2.3.3.1, 2.3.3.5). Catalysed by citrate synthase: gltA_1 (SAMEA4504053_1588); 2-methylcitrate synthase: gltA_2 (SAMEA4504053_1762).
2. Citrate => Isocitrate. Citrate <=> cis-Aconitate + H2O (R01325, EC 4.2.1.3). Catalysed by aconitate hydratase: acnA (SAMEA4504053_1658). Then: Isocitrate <=> cis-Aconitate + H2O (R01900, EC 4.2.1.3). Catalysed by aconitate hydratase: acnA. Alternatively: Citrate <=> Isocitrate (R01324, EC 4.2.1.3). Catalysed by aconitate hydratase: acnA.
3. Isocitrate => 2-Oxoglutarate. Isocitrate + NADP+ <=> Oxalosuccinate + NADPH + H+ (R01899, EC 1.1.1.42). Catalysed by isocitrate dehydrogenase: icd (SAMEA4504053_1147). Then: Oxalosuccinate <=> 2-Oxoglutarate + CO2 (R00268, EC 1.1.1.42). Catalysed by isocitrate dehydrogenase: icd. Alternatively: Isocitrate + NADP+ <=> 2-Oxoglutarate + CO2 + NADPH + H+ (R00267, EC 1.1.1.42). Catalysed by isocitrate dehydrogenase: icd.
4. 2-Oxoglutarate + Enzyme N6-(lipoyl)lysine => [Dihydrolipoyllysine-residue succinyltransferase] S-succinyldihydrolipoyllysine. 2-Oxoglutarate + Thiamin diphosphate <=> 3-Carboxy-1-hydroxypropyl-ThPP + CO2 (R00621, EC 1.2.4.2). Catalysed by 2-oxoglutarate dehydrogenase E1 component: sucA (SAMEA4504053_0862). Then: 3-Carboxy-1-hydroxypropyl-ThPP + Enzyme N6-(lipoyl)lysine <=> [Dihydrolipoyllysine-residue succinyltransferase] S-succinyldihydrolipoyllysine + Thiamin diphosphate (R03316, EC 1.2.4.2). Catalysed by 2-oxoglutarate dehydrogenase E1 component: sucA. Alternatively: 2-Oxoglutarate + Enzyme N6-(lipoyl)lysine <=> [Dihydrolipoyllysine-residue succinyltransferase] S-succinyldihydrolipoyllysine + CO2 (R01700, EC 1.2.4.2). Catalysed by 2-oxoglutarate dehydrogenase E1 component: sucA.
5. [Dihydrolipoyllysine-residue succinyltransferase] S-succinyldihydrolipoyllysine => Succinyl-CoA + Enzyme N6-(dihydrolipoyl)lysine. Succinyl-CoA + Enzyme N6-(dihydrolipoyl)lysine <=> CoA + [Dihydrolipoyllysine-residue succinyltransferase] S-succinyldihydrolipoyllysine (R02570, EC 2.3.1.61). Catalysed by 2-oxoglutarate dehydrogenase E2 component (dihydrolipoamide succinyltransferase): sucB (SAMEA4504053_0863).
6. Enzyme N6-(dihydrolipoyl)lysine => Enzyme N6-(lipoyl)lysine. Enzyme N6-(dihydrolipoyl)lysine + NAD+ <=> Enzyme N6-(lipoyl)lysine + NADH + H+ (R07618, EC 1.8.1.4). Catalysed by dihydrolipoyl dehydrogenase: lpdA (SAMEA4504053_1734).
- Alternative to steps 4-5: 2-Oxoglutarate <=> Succinyl-CoA. 2 Reduced ferredoxin + Succinyl-CoA + CO2 + 2 H+ <=> 2 Oxidized ferredoxin + 2-Oxoglutarate + CoA (R01197, EC 1.2.7.11, 1.2.7.3). Catalysed by 2-oxoglutarate/2-oxoacid ferredoxin oxidoreductase subunit alpha: porA (SAMEA4504053_2225); 2-oxoglutarate/2-oxoacid ferredoxin oxidoreductase subunit beta: SAMEA4504053_2224.
7. Succinyl-CoA <=> Succinate. ATP + Succinate + CoA <=> ADP + Orthophosphate + Succinyl-CoA (R00405, EC 6.2.1.5). Catalysed by succinyl-CoA synthetase alpha subunit: sucD (SAMEA4504053_0865); succinyl-CoA synthetase beta subunit: sucC (SAMEA4504053_0864).
8. Succinate <=> Fumarate. Quinone + Succinate <=> Hydroquinone + Fumarate (R02164, EC 1.3.5.1). Catalysed by succinate dehydrogenase flavoprotein subunit: sdhA (SAMEA4504053_0860); succinate dehydrogenase iron-sulfur subunit: sdhB (SAMEA4504053_0861); succinate dehydrogenase cytochrome b subunit: sdhC (SAMEA4504053_0858); succinate dehydrogenase membrane anchor subunit: sdhD (SAMEA4504053_0859).
9. Fumarate <=> (S)-Malate. (S)-Malate <=> Fumarate + H2O (R01082, EC 4.2.1.2). Catalysed by fumarate hydratase, class II: fumC (SAMEA4504053_3458).
10. (S)-Malate <=> Oxaloacetate. (S)-Malate + NAD+ <=> Oxaloacetate + NADH + H+ (R00342, EC 1.1.1.37). Catalysed by malate dehydrogenase: mdh (SAMEA4504053_2591).

Reaction sequence 3 (genes listed for only part of it):
1. Oxaloacetate + Propanoyl-CoA <=> 2-Methylcitrate. 2-Methylcitrate + CoA <=> Propanoyl-CoA + Oxaloacetate + H2O (R00931, EC 2.3.3.5). Catalysed by 2-methylcitrate synthase: gltA_2.
2. 2-Methylcitrate => 2-Methyl-trans-aconitate. Reaction R11263. No gene is listed for this step.
3. 2-Methyl-trans-aconitate => (Z)-But-2-ene-1,2,3-tricarboxylate. Reaction R11264. No gene is listed for this step.
- Alternative to steps 2-3: 2-Methylcitrate => (Z)-But-2-ene-1,2,3-tricarboxylate. 2-Methylcitrate <=> (Z)-But-2-ene-1,2,3-tricarboxylate + H2O (R04424, EC 4.2.1.79). Catalysed by 2-methylcitrate dehydratase: prpD (SAMEA4504053_1761).
4. (Z)-But-2-ene-1,2,3-tricarboxylate <=> (2S,3R)-3-Hydroxybutane-1,2,3-tricarboxylate. (2S,3R)-3-Hydroxybutane-1,2,3-tricarboxylate <=> (Z)-But-2-ene-1,2,3-tricarboxylate + H2O (R04425, EC 4.2.1.99). Catalysed by aconitate hydratase A / 2-methylisocitrate dehydratase: acnA.
5. (2S,3R)-3-Hydroxybutane-1,2,3-tricarboxylate <=> Succinate. (2S,3R)-3-Hydroxybutane-1,2,3-tricarboxylate <=> Pyruvate + Succinate (R00409, EC 4.1.3.30). Catalysed by isocitrate/methylisocitrate lyase: prpB_1 (SAMEA4504053_1447); methylisocitrate lyase: prpB_2 (SAMEA4504053_1763).
6. Succinate <=> Fumarate. Reaction R02164 (sdhA, sdhB, sdhC, sdhD), as in step 8 of reaction sequence 2.
7. Fumarate <=> (S)-Malate. Reaction R01082 (fumC), as in step 9 of reaction sequence 2.
8. (S)-Malate <=> Oxaloacetate. Reaction R00342 (mdh), as in step 10 of reaction sequence 2.

Reaction sequence 4:
1. Acetyl-CoA + Oxaloacetate <=> Citrate. Reaction R00351 (gltA_1, gltA_2), as in step 1 of reaction sequence 2.
2. Citrate => cis-Aconitate. Reaction R01325 (acnA), as in step 2 of reaction sequence 2.
3. cis-Aconitate => Isocitrate. Reaction R01900 (acnA), as in step 2 of reaction sequence 2.
4. Isocitrate => Glyoxylate. Isocitrate <=> Succinate + Glyoxylate (R00479, EC 4.1.3.1). Catalysed by isocitrate/methylisocitrate lyase: prpB_1.
5. Acetyl-CoA + Glyoxylate <=> (S)-Malate. (S)-Malate + CoA <=> Acetyl-CoA + H2O + Glyoxylate (R00472, EC 2.3.3.9). Catalysed by malate synthase: aceB (SAMEA4504053_1448).
6. (S)-Malate <=> Oxaloacetate. Reaction R00342 (mdh), as in step 10 of reaction sequence 2.

Reaction sequence 5:
1. beta-D-Glucose 6-phosphate => D-Glucono-1,5-lactone 6-phosphate. beta-D-Glucose 6-phosphate + NADP+ <=> D-Glucono-1,5-lactone 6-phosphate + NADPH + H+ (R02736, EC 1.1.1.363, 1.1.1.49). Catalysed by glucose-6-phosphate 1-dehydrogenase: zwf (SAMEA4504053_0733).
2. D-Glucono-1,5-lactone 6-phosphate => 6-Phospho-D-gluconate. D-Glucono-1,5-lactone 6-phosphate + H2O <=> 6-Phospho-D-gluconate (R02035, EC 3.1.1.31). Catalysed by 6-phosphogluconolactonase: pgl (SAMEA4504053_0734).
3. 6-Phospho-D-gluconate => 2-Dehydro-3-deoxy-6-phospho-D-gluconate. 6-Phospho-D-gluconate <=> 2-Dehydro-3-deoxy-6-phospho-D-gluconate + H2O (R02036, EC 4.2.1.12). Catalysed by phosphogluconate dehydratase: ilvD (SAMEA4504053_0735).
4. 2-Dehydro-3-deoxy-6-phospho-D-gluconate <=> D-Glyceraldehyde 3-phosphate + Pyruvate (R05605, EC 4.1.2.14). Catalysed by 2-dehydro-3-deoxyphosphogluconate aldolase / (4S)-4-hydroxy-2-oxoglutarate aldolase: eda_1 (SAMEA4504053_0737), eda_2 (SAMEA4504053_2233).

Reaction sequence 6:
1. Glycine + Lipoylprotein <=> [Protein]-S8-aminomethyldihydrolipoyllysine + CO2 (R03425, EC 1.4.4.2). Catalysed by glycine cleavage system P protein (glycine dehydrogenase) subunit 1: gcsA (SAMEA4504053_0141); glycine cleavage system P protein (glycine dehydrogenase) subunit 2: gcsB (SAMEA4504053_0139).
2. [Protein]-S8-aminomethyldihydrolipoyllysine + Tetrahydrofolate <=> Dihydrolipoylprotein + 5,10-Methylenetetrahydrofolate + Ammonia (R04125, EC 2.1.2.10). Catalysed by glycine cleavage system T protein (aminomethyltransferase): gcvT (SAMEA4504053_0143).
3. Dihydrolipoylprotein => Lipoylprotein. Dihydrolipoylprotein + NAD+ <=> Lipoylprotein + NADH + H+ (R03815, EC 1.8.1.4). Catalysed by dihydrolipoyl dehydrogenase: lpdA.
4. From the substrate of step 2: Glycine + Tetrahydrofolate => Ammonia + 5,10-Methylenetetrahydrofolate. Glycine + Tetrahydrofolate + NAD+ <=> 5,10-Methylenetetrahydrofolate + Ammonia + CO2 + NADH + H+ (R01221, EC 1.4.1.27). Catalysed by glycine cleavage system P protein (glycine dehydrogenase) subunit 1: gcsA; glycine cleavage system P protein (glycine dehydrogenase) subunit 2: gcsB; dihydrolipoyl dehydrogenase: lpdA; glycine cleavage system T protein (aminomethyltransferase): gcvT; glycine cleavage system H protein: gcvH (SAMEA4504053_0142).

Reaction sequence 7:
1. Acetyl-CoA <=> Acetyl phosphate. Acetyl-CoA + Orthophosphate <=> CoA + Acetyl phosphate (R00230, EC 2.3.1.8). Catalysed by phosphate acetyltransferase: pta_1 (SAMEA4504053_0243), pta_2 (SAMEA4504053_2094), pta_3 (SAMEA4504053_3225).
2. Acetyl phosphate <=> Acetate. ATP + Acetate <=> ADP + Acetyl phosphate (R00315, EC 2.7.2.1). Catalysed by acetate kinase: ackA_1 (SAMEA4504053_0244), ackA_2 (SAMEA4504053_2095).

Reaction sequence 8 (genes listed for only part of it):
1. Acetyl-CoA <=> Pyruvate. 2 Reduced ferredoxin + Acetyl-CoA + CO2 + 2 H+ <=> 2 Oxidized ferredoxin + Pyruvate + CoA (R01196, EC 1.2.7.11). Catalysed by 2-oxoglutarate/2-oxoacid ferredoxin oxidoreductase subunit alpha: porA; 2-oxoglutarate/2-oxoacid ferredoxin oxidoreductase subunit beta: SAMEA4504053_2224.
2. Pyruvate => Phosphoenolpyruvate. ATP + Pyruvate + H2O <=> AMP + Phosphoenolpyruvate + Orthophosphate (R00199, EC 2.7.9.2). Catalysed by pyruvate, water dikinase: ppsA (SAMEA4504053_1136).
3. Phosphoenolpyruvate => Oxaloacetate. Reaction R00345. No gene is listed for this step.
- Alternative to steps 2-3: Pyruvate => Oxaloacetate. ATP + Pyruvate + HCO3- <=> ADP + Orthophosphate + Oxaloacetate (R00344, EC 6.4.1.1). Catalysed by pyruvate carboxylase subunit A: accC_2 (SAMEA4504053_3168); pyruvate carboxylase subunit B: cfiA (SAMEA4504053_0768).
4. Oxaloacetate <=> (S)-Malate. Reaction R00342 (mdh), as in step 10 of reaction sequence 2.
5. (S)-Malate <=> Fumarate. Reaction R01082 (fumC), as in step 9 of reaction sequence 2.
6. Fumarate <=> Succinate. Reaction R02164 (sdhA, sdhB, sdhC, sdhD), as in step 8 of reaction sequence 2.
7. Succinate <=> Succinyl-CoA. Reaction R00405 (sucD, sucC), as in step 7 of reaction sequence 2.
8. Succinyl-CoA <=> 2-Oxoglutarate. Reaction R01197 (porA, SAMEA4504053_2224), as in the alternative to steps 4-5 of reaction sequence 2.
9. 2-Oxoglutarate <=> Isocitrate. Reaction R00267 (icd), as in step 3 of reaction sequence 2.
10. Isocitrate => cis-Aconitate. Reaction R01900 (acnA), as in step 2 of reaction sequence 2.
11. cis-Aconitate => Citrate. Reaction R01325 (acnA), as in step 2 of reaction sequence 2.
12. Citrate => (3S)-Citryl-CoA. Reaction R01322. No gene is listed for this step.
13. (3S)-Citryl-CoA => Oxaloacetate + Acetyl-CoA. Reaction R00354. No gene is listed for this step.

Reaction sequence 9 (genes listed for only part of it):
1. CO2 + D-Ribulose 1,5-bisphosphate => 3-Phospho-D-glycerate. Reaction R00024. No gene is listed for this step.
2. 3-Phospho-D-glycerate <=> 3-Phospho-D-glyceroyl phosphate. Reaction R01512 (pgk), as in step 7 of reaction sequence 1.
3. 3-Phospho-D-glyceroyl phosphate <=> D-Glyceraldehyde 3-phosphate. Reaction R01061 (gapA), as in step 6 of reaction sequence 1.
4. D-Glyceraldehyde 3-phosphate <=> Glycerone phosphate. Reaction R01015 (tpiA), as in step 5 of reaction sequence 1.
5. D-Glyceraldehyde 3-phosphate + Glycerone phosphate <=> D-Fructose 1,6-bisphosphate. Reaction R01068 (SAMEA4504053_0775), as in step 4 of reaction sequence 1.
6. D-Fructose 1,6-bisphosphate => D-Fructose 6-phosphate. Reaction R00762. No gene is listed for this step.
7. D-Fructose 6-phosphate + D-Glyceraldehyde 3-phosphate <=> D-Erythrose 4-phosphate + D-Xylulose 5-phosphate (R01067, EC 2.2.1.1). Catalysed by transketolase: tktA (SAMEA4504053_0165).
8. D-Erythrose 4-phosphate + Glycerone phosphate => Sedoheptulose 1,7-bisphosphate. Sedoheptulose 1,7-bisphosphate <=> Glycerone phosphate + D-Erythrose 4-phosphate (R01829, EC 4.1.2.13). Catalysed by fructose-bisphosphate aldolase, class I: SAMEA4504053_0775.
9. From the product of step 7: D-Erythrose 4-phosphate + D-Fructose 6-phosphate <=> Sedoheptulose 7-phosphate + D-Glyceraldehyde 3-phosphate. Reaction R08575. No gene is listed for this step.
10. From the product of step 8: Sedoheptulose 1,7-bisphosphate => Sedoheptulose 7-phosphate. Reaction R01845. No gene is listed for this step.
11. Sedoheptulose 7-phosphate + D-Glyceraldehyde 3-phosphate <=> D-Ribose 5-phosphate + D-Xylulose 5-phosphate (R01641, EC 2.2.1.1). Catalysed by transketolase: tktA.
12. D-Ribose 5-phosphate <=> D-Ribulose 5-phosphate (R01056, EC 5.3.1.6). Catalysed by ribose 5-phosphate isomerase A: rpiA (SAMEA4504053_0033).
13. From the product of step 11: D-Xylulose 5-phosphate <=> D-Ribulose 5-phosphate. D-Ribulose 5-phosphate <=> D-Xylulose 5-phosphate (R01529, EC 5.1.3.1). Catalysed by ribulose-phosphate 3-epimerase: rpe (SAMEA4504053_0996).
14. D-Ribulose 5-phosphate => D-Ribulose 1,5-bisphosphate. Reaction R01523. No gene is listed for this step.

Further reactions:
- Acetyl-CoA => Malonyl-CoA. ATP + Acetyl-CoA + HCO3- <=> ADP + Orthophosphate + Malonyl-CoA (R00742, EC 6.4.1.2). Catalysed by acetyl-CoA carboxylase, biotin carboxylase subunit: accC_1 (SAMEA4504053_0765); acetyl-CoA carboxylase carboxyl transferase subunit alpha: accA (SAMEA4504053_1113); acetyl-CoA carboxylase carboxyl transferase subunit beta: accD (SAMEA4504053_1518); acetyl-CoA carboxylase biotin carboxyl carrier protein: accB (SAMEA4504053_0766).
- 3-Hydroxypropionyl-CoA => Propenoyl-CoA. 3-Hydroxypropionyl-CoA <=> Propenoyl-CoA + H2O (R03045, EC 4.2.1.17). Catalysed by 3-hydroxyacyl-CoA dehydrogenase / enoyl-CoA hydratase / 3-hydroxybutyryl-CoA epimerase: yfcX (SAMEA4504053_1824).
- Crotonoyl-CoA <=> (S)-3-Hydroxybutanoyl-CoA. (S)-3-Hydroxybutanoyl-CoA <=> Crotonoyl-CoA + H2O (R03026, EC 4.2.1.150, 4.2.1.17). Catalysed by short-chain-enoyl-CoA hydratase: echA8_1 (SAMEA4504053_1197); 3-hydroxyacyl-CoA dehydrogenase / enoyl-CoA hydratase / 3-hydroxybutyryl-CoA epimerase: yfcX.
- (S)-3-Hydroxybutanoyl-CoA <=> Acetoacetyl-CoA. (S)-3-Hydroxybutanoyl-CoA + NAD+ <=> Acetoacetyl-CoA + NADH + H+ (R01975, EC 1.1.1.35). Catalysed by 3-hydroxyacyl-CoA dehydrogenase / enoyl-CoA hydratase / 3-hydroxybutyryl-CoA epimerase: yfcX; 3-hydroxyacyl-CoA dehydrogenase: SAMEA4504053_1529.
- Acetoacetyl-CoA <=> Acetyl-CoA. 2 Acetyl-CoA <=> CoA + Acetoacetyl-CoA (R00238, EC 2.3.1.9). Catalysed by acetyl-CoA C-acetyltransferase: pcaF_2 (SAMEA4504053_1825), paaJ (SAMEA4504053_2017).
- Acetoacetyl-CoA <=> (R)-3-Hydroxybutanoyl-CoA. (R)-3-Hydroxybutanoyl-CoA + NADP+ <=> Acetoacetyl-CoA + NADPH + H+ (R01977, EC 1.1.1.36). Catalysed by acetoacetyl-CoA reductase: fabG_1 (SAMEA4504053_0234), fabG_2 (SAMEA4504053_0250), fabG_3 (SAMEA4504053_0291), fabG_4 (SAMEA4504053_0883), fabG_5 (SAMEA4504053_0884).
- Glyoxylate + L-Glutamate => 2-Oxoglutarate + Glycine. Glycine + 2-Oxoglutarate <=> Glyoxylate + L-Glutamate (R00372, EC 2.6.1.44). Catalysed by alanine-glyoxylate transaminase / (R)-3-amino-2-methylpropionate-pyruvate transaminase: dgdA_2 (SAMEA4504053_2397); alanine-glyoxylate transaminase / serine-glyoxylate transaminase / serine-pyruvate transaminase: pucG (SAMEA4504053_1667).
- Glyoxylate => Glycine. L-Alanine + Glyoxylate <=> Pyruvate + Glycine (R00369, EC 2.6.1.44). Catalysed by alanine-glyoxylate transaminase / (R)-3-amino-2-methylpropionate-pyruvate transaminase: dgdA_2; alanine-glyoxylate transaminase / serine-glyoxylate transaminase / serine-pyruvate transaminase: pucG.
- Glycine => L-Serine. 5,10-Methylenetetrahydrofolate + Glycine + H2O <=> Tetrahydrofolate + L-Serine (R00945, EC 2.1.2.1). Catalysed by glycine hydroxymethyltransferase: glyA (SAMEA4504053_1040).
- L-Serine + Glyoxylate <=> Hydroxypyruvate + Glycine (R00588, EC 2.6.1.45). Catalysed by alanine-glyoxylate transaminase / serine-glyoxylate transaminase / serine-pyruvate transaminase: pucG.
- beta-D-Glucose 6-phosphate => D-Glucono-1,5-lactone 6-phosphate. beta-D-Glucose 6-phosphate + NAD+ <=> D-Glucono-1,5-lactone 6-phosphate + NADH + H+ (R10907, EC 1.1.1.363). Catalysed by glucose-6-phosphate 1-dehydrogenase: zwf.
- (S)-Malate <=> Pyruvate. (S)-Malate + NAD+ <=> Pyruvate + CO2 + NADH + H+ (R00214, EC 1.1.1.38). Catalysed by malate dehydrogenase (oxaloacetate-decarboxylating): maeA_1 (SAMEA4504053_1474), maeA_2 (SAMEA4504053_3485).
- Acetate => Acetyl-CoA. ATP + Acetate + CoA <=> AMP + Diphosphate + Acetyl-CoA (R00235, EC 6.2.1.1). Catalysed by acetyl-CoA synthetase: acs (SAMEA4504053_0151).
- 10-Formyltetrahydrofolate => 5,10-Methenyltetrahydrofolate. 5,10-Methenyltetrahydrofolate + H2O <=> 10-Formyltetrahydrofolate + H+ (R01655, EC 3.5.4.9). Catalysed by methylenetetrahydrofolate dehydrogenase (NADP+) / methenyltetrahydrofolate cyclohydrolase: folD (SAMEA4504053_1491).
- 5,10-Methenyltetrahydrofolate => 5,10-Methylenetetrahydrofolate. 5,10-Methylenetetrahydrofolate + NADP+ <=> 5,10-Methenyltetrahydrofolate + NADPH (R01220, EC 1.5.1.5). Catalysed by methylenetetrahydrofolate dehydrogenase (NADP+) / methenyltetrahydrofolate cyclohydrolase: folD.
- 3-Oxopropanoate => Acetyl-CoA. 3-Oxopropanoate + CoA + NAD+ <=> Acetyl-CoA + CO2 + NADH + H+ (R00705, EC 1.2.1.18, 1.2.1.27). Catalysed by malonate-semialdehyde dehydrogenase (acetylating) / methylmalonate-semialdehyde dehydrogenase: mmsA (SAMEA4504053_0153).
- 3-Oxopropanoate => Acetyl-CoA. 3-Oxopropanoate + CoA + NADP+ <=> Acetyl-CoA + CO2 + NADPH + H+ (R00706, EC 1.2.1.18). Catalysed by malonate-semialdehyde dehydrogenase (acetylating) / methylmalonate-semialdehyde dehydrogenase: mmsA.
- (S)-Malate <=> Pyruvate + CO2. (S)-Malate + NADP+ <=> Pyruvate + CO2 + NADPH + H+ (R00216, EC 1.1.1.40). Catalysed by malate dehydrogenase (oxaloacetate-decarboxylating)(NADP+): maeB (SAMEA4504053_0986).
- 3-Phosphonooxypyruvate => O-Phospho-L-serine. O-Phospho-L-serine + 2-Oxoglutarate <=> 3-Phosphonooxypyruvate + L-Glutamate (R04173, EC 2.6.1.52). Catalysed by phosphoserine aminotransferase: serC (SAMEA4504053_1591).
- O-Acetyl-L-serine + Hydrogen sulfide => L-Cysteine. O-Acetyl-L-serine + Hydrogen sulfide <=> L-Cysteine + Acetate (R00897, EC 2.5.1.47). Catalysed by cysteine synthase: cbs (SAMEA4504053_3463).
- D-Ribose 5-phosphate <=> 5-Phospho-alpha-D-ribose 1-diphosphate. ATP + D-Ribose 5-phosphate <=> AMP + 5-Phospho-alpha-D-ribose 1-diphosphate (R01049, EC 2.7.6.1). Catalysed by ribose-phosphate pyrophosphokinase: prs (SAMEA4504053_0200), prsA (SAMEA4504053_0872).
- Pyruvate => Acetyl-CoA. Pyruvate + CoA + NAD+ <=> Acetyl-CoA + CO2 + NADH + H+ (R00209, EC 1.2.1.104). Catalysed by pyruvate dehydrogenase E1 component: aceE (SAMEA4504053_1736); dihydrolipoyl dehydrogenase: lpdA; pyruvate dehydrogenase E2 component (dihydrolipoyllysine-residue acetyltransferase): aceF (SAMEA4504053_1735).
- (S)-3-Hydroxybutanoyl-CoA <=> Acetoacetyl-CoA. (S)-3-Hydroxybutanoyl-CoA + NADP+ <=> Acetoacetyl-CoA + NADPH + H+ (R01976, EC 1.1.1.157). Catalysed by 3-hydroxybutyryl-CoA dehydrogenase: fadB (SAMEA4504053_0080).
- 2-Oxoglutarate => Succinyl-CoA. 2-Oxoglutarate + CoA + NAD+ <=> Succinyl-CoA + CO2 + NADH + H+ (R08549, EC 1.2.1.105). Catalysed by 2-oxoglutarate dehydrogenase E1 component: sucA; dihydrolipoyl dehydrogenase: lpdA; 2-oxoglutarate dehydrogenase E2 component (dihydrolipoamide succinyltransferase): sucB.
- alpha-D-Glucose 6-phosphate <=> beta-D-Fructose 6-phosphate (R02740, EC 5.3.1.9). Catalysed by glucose-6-phosphate isomerase: pgi.
- L-Serine => Ammonia + Pyruvate. L-Serine <=> Pyruvate + Ammonia (R00220, EC 4.3.1.17). Catalysed by L-serine dehydratase: tdcG (SAMEA4504053_1123).
- Formate => CO2. Formate + NAD+ <=> H+ + CO2 + NADH (R00519, EC 1.17.1.9). Catalysed by formate dehydrogenase: SAMEA4504053_1696.

This pathway is Carbon metabolism - Legionella waltersii.
KEGG pathway lwa01200
Class: Pathway map

Modules complete in this genome:
- Citrate cycle, first carbon oxidation, oxaloacetate => 2-oxoglutarate (M00010)
- Citrate cycle, second carbon oxidation, 2-oxoglutarate => oxaloacetate (M00011)
- Glyoxylate cycle (M00012)
- Glycolysis, core module involving three-carbon compounds (M00002)
- PRPP biosynthesis, ribose-5P => PRPP (M00005)
- Glycolysis (Embden-Meyerhof pathway), glucose => pyruvate (M00001)
- Entner-Doudoroff pathway, glucose-6P => glyceraldehyde-3P + pyruvate (M00008)
- Citrate cycle (TCA cycle, Krebs cycle) (M00009)
- Glycine cleavage system (M00621)
- Phosphate acetyltransferase-acetate kinase pathway, acetyl-CoA => acetate (M00579)
- Pyruvate oxidation, pyruvate => acetyl-CoA (M00307)
- Methylcitrate cycle (M00982)
